Nucleotide interconversion in Staphylococcus epidermidis VCU126
Subsystem of AGORA2 Staphylococcus epidermidis VCU126, a genome-scale metabolic model of Staphylococcus epidermidis VCU126, version 2.01. It holds 69 reactions and 49 genes.

1. 2,3-Cyclic UMP 3-nucleotidohydrolase, EC 3.1.4.16
   2,3-cyclic UMP(1-) + H2O → 3-UMP(2-) + H+  (cytosol)
   Genes: SEVCU126_RS02590 or SEVCU126_RS04270
   MetaNetX MNXR34

2. 2,3-Cyclic CMP 3-nucleotidohydrolase, EC 3.1.4.16
   2,3-Cyclic CMP + H2O → 3-cmp + H+  (cytosol)
   Genes: SEVCU126_RS04270 or SEVCU126_RS02590
   MetaNetX MNXR35

3. 2,3-Cyclic AMP 3-nucleotidohydrolase, EC 3.1.4.16
   2,3-Cyclic AMP + H2O → 3-AMP(2-) + H+  (cytosol)
   Genes: SEVCU126_RS04270 or SEVCU126_RS02590
   MetaNetX MNXR36

4. 2,3-Cyclic GMP 3-nucleotidohydrolase, EC 3.1.4.16
   2,3-Cyclic GMP + H2O → 3-GMP + H+  (cytosol)
   Genes: SEVCU126_RS04270 or SEVCU126_RS02590
   MetaNetX MNXR37

5. Adenylate Kinase, EC 2.7.4.3
   AMP + ATP ⇌ 2 ADP  (cytosol)
   Genes: 904342.3.1507_17.peg
   Rhea 12976; KEGG R00127; MetaNetX MNXR95450

6. adenylate kinase (Inorganic triphosphate), EC 2.7.4.3
   AMP + triphosphate(5-) ⇌ ADP + Diphosphate  (cytosol)
   Genes: SEVCU126_RS03680 or WP_002477634.1
   MetaNetX MNXR480

7. Adentylate Kinase (GTP), EC 2.7.4.10, 2.7.4.4
   AMP + GTP ⇌ ADP + GDP  (cytosol)
   Genes: 904342.3.1507_17.peg
   MetaNetX MNXR95452

8. Adenylate Cyclase, EC 4.6.1.1
   ATP → 3,5-cyclic AMP(1-) + Diphosphate  (cytosol)
   Genes: (WP_002486008.1 or SEVCU126_RS02725) or (SEVCU126_RS02725 or WP_002486008.1)
   Rhea 15392; KEGG R00089; MetaNetX MNXR95444

9. Adenosine Kinase, EC 2.7.1.20, 2.7.1.74
   Adenosine + ATP → ADP + AMP + H+  (cytosol)
   Genes: WP_001830774.1 or SEVCU126_RS08085
   Rhea 20827; KEGG R00185; MetaNetX MNXR95456

10. ADPribose Diphosphatase, EC 3.6.1.13
   ADPribose + H2O → AMP + 2 H+ + alpha-D-Ribose 5-phosphate  (cytosol)
   Genes: SEVCU126_RS00905 or EQW00_RS06765 [WP_001831173.1]
   MetaNetX MNXR95480

11. 3, 5-Bisphosphate Nucleotidase, EC 3.1.3.7, 3.1.3.97
   H2O + adenosine 3,5-bismonophosphate(4-) → AMP + phosphate  (cytosol)
   Rhea 10043; KEGG R00188; MetaNetX MNXR96321

12. ATPcytidine 5-Phosphotransferase, EC 2.7.1.213, 2.7.1.48
   ATP + Cytidine → ADP + CMP + H+  (cytosol)
   Genes: SEVCU126_RS08820 or udk [WP_001830824.1]
   Rhea 24677; KEGG R00513; MetaNetX MNXR97041

13. cytidine kinase (GTP), EC 2.7.1.213, 2.7.1.48
   Cytidine + GTP → CMP + GDP + H+  (cytosol)
   Genes: SEVCU126_RS08820 or udk [WP_001830824.1]
   Rhea 28165; KEGG R00517; MetaNetX MNXR97042

14. Cytidylate Kinase (CMP), EC 2.7.4.14, 2.7.4.25
   ATP + CMP ⇌ ADP + CDP  (cytosol)
   Genes: SEVCU126_RS00985 or cmk [WP_001830943.1]
   Rhea 11603; KEGG R00512; MetaNetX MNXR97047

15. adenylate kinase (CTP)
   AMP + CTP ⇌ ADP + CDP  (cytosol)
   Genes: 904342.3.1507_17.peg

16. Nucleoside-Diphosphate Kinase (ATP:CDP), EC 2.7.4.6
   ATP + CDP ⇌ ADP + CTP  (cytosol)
   Genes: SEVCU126_RS01025 or ndk [WP_001831235.1]
   Rhea 25240; KEGG R00570; MetaNetX MNXR101936

17. ribonucleoside-triphosphate reductase (CTP), EC 1.17.4.2
   CTP + Reduced thioredoxin → dCTP + H2O + Oxidized thioredoxin  (cytosol)
   Genes: SEVCU126_RS08340
   KEGG R02022; MetaNetX MNXR104076

18. adenylate kinase (dCTP)
   AMP + dCTP ⇌ ADP + dCDP  (cytosol)
   Genes: 904342.3.1507_17.peg

19. Cytidylate Kinase (dCMP), EC 2.7.4.13, 2.7.4.14, 2.7.4.25
   ATP + dCMP ⇌ ADP + dCDP  (cytosol)
   Genes: cmk [WP_001830943.1] or SEVCU126_RS00985
   Rhea 25097; KEGG R01665; MetaNetX MNXR97053

20. Nucleoside-Diphosphate Kinase (ATP:dCDP), EC 2.7.4.6
   ATP + dCDP ⇌ ADP + dCTP  (cytosol)
   Genes: SEVCU126_RS01025 or ndk [WP_001831235.1]
   Rhea 27681; KEGG R02326; MetaNetX MNXR101939

21. Ribonucleoside-Diphosphate Reductase (CDP), EC 1.17.4.1
   CDP + Reduced thioredoxin → dCDP + H2O + Oxidized thioredoxin  (cytosol)
   Genes: SEVCU126_RS10980 and SEVCU126_RS10975 and SEVCU126_RS10970
   KEGG R02024; MetaNetX MNXR104064

22. Deoxyadenosine Kinase, EC 2.7.1.145, 2.7.1.74, 2.7.1.76
   ATP + 2-deoxyadenosine → ADP + dAMP(2-) + H+  (cytosol)
   Genes: (SEVCU126_RS07815 or SEVCU126_RS07810 or WP_002456016.1) and (SEVCU126_RS07810 or SEVCU126_RS07815)
   Rhea 23455; KEGG R02089; MetaNetX MNXR97079

23. ATP:AMP Phosphotransferase Ec:2.7.4.11
   ATP + dAMP(2-) ⇌ ADP + dADP  (cytosol)
   Genes: WP_002477634.1 or SEVCU126_RS03680
   MetaNetX MNXR68634

24. adenylate kinase (dATP)
   AMP + dATP ⇌ ADP + dADP  (cytosol)
   Genes: 904342.3.1507_17.peg

25. guanylate kinase (GMPdATP), EC 2.7.4.8
   dATP + GMP ⇌ dADP + GDP  (cytosol)
   Genes: WP_002446251.1 or SEVCU126_RS05625
   MetaNetX MNXR69139

26. Nucleoside-Diphosphate Kinase (ATP:dADP), EC 2.7.4.6
   ATP + dADP ⇌ ADP + dATP  (cytosol)
   Genes: SEVCU126_RS01025 or ndk [WP_001831235.1]
   Rhea 27677; KEGG R01137; MetaNetX MNXR101940

27. Deoxyuridine Kinase (ATP:Deoxyuridine), EC 2.7.1.145, 2.7.1.21
   ATP + Deoxyuridine → ADP + dUMP + H+  (cytosol)
   Genes: (SEVCU126_RS01495 or EQW00_RS04115 [WP_002457127.1]) or cysC [WP_002438013.1]
   Rhea 28209; KEGG R02099; MetaNetX MNXR97817

28. Thymidylate Synthase, EC 2.1.1.45
   dUMP + 5,10-Methylenetetrahydrofolate → 7,8-Dihydrofolate + dTMP  (cytosol)
   Genes: 904342.3.2157_20.peg
   KEGG R02101; MetaNetX MNXR104889

29. DTMP Kinase, EC 2.7.4.12, 2.7.4.13, 2.7.4.9
   ATP + dTMP → ADP + dTDP  (cytosol)
   Genes: SEVCU126_RS04895 or tmk [WP_001832211.1]
   Rhea 13520; KEGG R02094; MetaNetX MNXR97804

30. adenylate kinase (dTTP)
   AMP + dTTP ⇌ ADP + dTDP  (cytosol)
   Genes: 904342.3.1507_17.peg

31. Nucleoside-Diphosphate Kinase (ATP:dTDP), EC 2.7.4.6
   ATP + dTDP ⇌ ADP + dTTP  (cytosol)
   Genes: SEVCU126_RS01025 or ndk [WP_001831235.1]
   Rhea 27685; KEGG R02093; MetaNetX MNXR101937

32. ATP:dUMP Phosphotransferase, EC 3.2.1.18
   ATP + dUMP ⇌ ADP + dUDP  (cytosol)
   Genes: WP_002446251.1 or SEVCU126_RS05625
   MetaNetX MNXR70065

33. adenylate kinase (dUTP)
   AMP + dUTP ⇌ ADP + dUDP  (cytosol)
   Genes: 904342.3.1507_17.peg

34. Nucleoside-Diphosphate Kinase (ATP:dUDP), EC 2.7.4.6
   ATP + dUDP ⇌ ADP + dUTP  (cytosol)
   Genes: SEVCU126_RS01025 or ndk [WP_001831235.1]
   Rhea 28585; KEGG R02331; MetaNetX MNXR101938

35. Deoxyuridine Phosphorylase, EC 2.4.2.1, 2.4.2.2, 2.4.2.3, 2.4.2.4
   Deoxyuridine + phosphate ⇌ 2-Deoxy-D-ribose 1-phosphate + uracil  (cytosol)
   Genes: SEVCU126_RS01590 or (WP_002487880.1 or SEVCU126_RS01580) or deoD [WP_001829961.1]
   Rhea 22827; KEGG R02484; MetaNetX MNXR97818

36. Guanosine ribohydrolase, EC 3.2.2.1
   Guanosine + H2O → Guanine + D-ribose  (cytosol)
   Genes: SEVCU126_RS02455
   MetaNetX MNXR69180

37. Inosine hydrolase, EC 3.2.2.8
   H2O + Inosine → Hypoxanthine + D-ribose  (cytosol)
   Genes: SEVCU126_RS02455
   MetaNetX MNXR69281

38. Nucleoside-Diphosphate Kinase (ATP:GDP), EC 2.7.4.6
   ATP + GDP ⇌ ADP + GTP  (cytosol)
   Genes: SEVCU126_RS01025 or ndk [WP_001831235.1]
   Rhea 27689; KEGG R00330; MetaNetX MNXR96119

39. Nucleoside-Diphosphate Kinase (ATP:DIDP), EC 2.7.4.6
   ATP + dIDP ⇌ ADP + dITP(4-)  (cytosol)
   Genes: ndk [WP_001831235.1]
   Rhea 30942; KEGG R03530; MetaNetX MNXR101934

40. Nucleoside-Diphosphate Kinase (ATP:UDP), EC 2.7.4.6
   ATP + UDP ⇌ ADP + UTP  (cytosol)
   Genes: 904342.3.2051_16.peg
   Rhea 25101; KEGG R00156; MetaNetX MNXR101935

41. CTP Synthase (NH3), EC 6.3.4.2
   ATP + Ammonium + UTP → ADP + CTP + 2 H+ + phosphate  (cytosol)
   Genes: SEVCU126_RS01530 or (EQW00_RS09350 [WP_001832499.1] or SEVCU126_RS00540)
   Rhea 16600; KEGG R00571; MetaNetX MNXR96944

42. UTPcytidine 5-phosphotransferase, EC 2.7.1.48
   Cytidine + UTP → CMP + H+ + UDP  (cytosol)
   Genes: SEVCU126_RS08820 or udk [WP_001830824.1]
   MetaNetX MNXR73672

43. ribonucleoside-triphosphate reductase (UTP), EC 1.17.4.2
   Reduced thioredoxin + UTP → dUTP + H2O + Oxidized thioredoxin  (cytosol)
   Genes: SEVCU126_RS08340
   KEGG R02023; MetaNetX MNXR104079

44. Uridine triphosphate:AMP phosphotransferase, EC 2.7.4.10
   AMP + UTP ⇌ ADP + UDP  (cytosol)
   Genes: 904342.3.1507_17.peg
   MetaNetX MNXR73615

45. ATP:nucleoside-phosphate phosphotransferase
   ATP + Nucleoside phosphate ⇌ ADP + Nucleoside diphosphate  (cytosol)
   Genes: WP_002446251.1 or SEVCU126_RS05625

46. Purine-Nucleoside Phosphorylase (Adenosine), EC 2.4.2.1
   Adenosine + phosphate ⇌ Adenine + alpha-D-Ribose 1-phosphate  (cytosol)
   Genes: SEVCU126_RS01590 or deoD [WP_001829961.1]
   Rhea 27645; KEGG R01561; MetaNetX MNXR103343

47. Purine-Nucleoside Phosphorylase (Xanthosine), EC 2.4.2.-, 2.4.2.1
   phosphate + xanthosine ⇌ alpha-D-Ribose 1-phosphate + Xanthine  (cytosol)
   Genes: SEVCU126_RS01590 or deoD [WP_001829961.1]
   Rhea 27641; KEGG R02297; MetaNetX MNXR103349

48. Ribonucleoside-Diphosphate Reductase (ADP), EC 1.17.4.1
   ADP + Reduced thioredoxin → dADP + H2O + Oxidized thioredoxin  (cytosol)
   Genes: SEVCU126_RS10970 and SEVCU126_RS10975 and SEVCU126_RS10980
   KEGG R02017; MetaNetX MNXR104060

49. Ribonucleoside-Diphosphate Reductase (GDP), EC 1.17.4.1
   GDP + Reduced thioredoxin → dGDP + H2O + Oxidized thioredoxin  (cytosol)
   Genes: SEVCU126_RS10980 and SEVCU126_RS10975 and SEVCU126_RS10970
   KEGG R02019; MetaNetX MNXR104062

50. adenylate kinase (dGTP)
   AMP + dGTP ⇌ ADP + dGDP  (cytosol)
   Genes: 904342.3.1507_17.peg

51. Deoxyguanylate Kinase (dGMP:ATP), EC 2.7.4.12, 2.7.4.13, 2.7.4.8
   ATP + dGMP ⇌ ADP + dGDP  (cytosol)
   Genes: (SEVCU126_RS05625 or WP_002446251.1) or (WP_002446251.1 or SEVCU126_RS05625)
   Rhea 12700; KEGG R02090; MetaNetX MNXR97320

52. Nucleoside-Diphosphate Kinase (ATP:dGDP), EC 2.7.4.6
   ATP + dGDP ⇌ ADP + dGTP  (cytosol)
   Genes: SEVCU126_RS01025 or ndk [WP_001831235.1]
   Rhea 27693; KEGG R01857; MetaNetX MNXR96118

53. Ribonucleoside-Diphosphate Reductase (UDP), EC 1.17.4.1
   Reduced thioredoxin + UDP → dUDP + H2O + Oxidized thioredoxin  (cytosol)
   Genes: SEVCU126_RS10970 and SEVCU126_RS10980 and SEVCU126_RS10975
   KEGG R02018; MetaNetX MNXR104066

54. ribonucleoside-triphosphate reductase (ATP), EC 1.17.4.2
   ATP + Reduced thioredoxin → dATP + H2O + Oxidized thioredoxin  (cytosol)
   Genes: SEVCU126_RS08340
   KEGG R02014; MetaNetX MNXR104070

55. ribonucleoside-triphosphate reductase (GTP), EC 1.17.4.2
   GTP + Reduced thioredoxin → dGTP + H2O + Oxidized thioredoxin  (cytosol)
   Genes: SEVCU126_RS08340
   KEGG R02020; MetaNetX MNXR104073

56. Sulfate Adenylyltransferase, EC 2.7.7.4
   ATP + H+ + sulfate → 5-adenylyl sulfate(2-) + Diphosphate  (cytosol)
   Genes: 904342.3.1851_4.peg or 904342.3.1853_11.peg
   KEGG R00529; MetaNetX MNXR104240

57. Adenylyl-Sulfate Kinase, EC 2.7.1.25
   5-adenylyl sulfate(2-) + ATP → ADP + H+ + Phosphoadenosine phosphosulfate  (cytosol)
   Genes: 904342.3.572.peg
   Rhea 24155; KEGG R00509; MetaNetX MNXR95159

58. Thymidine Kinase (ATP:Thymidine), EC 2.7.1.145, 2.7.1.21
   ATP + Thymidine → ADP + dTMP + H+  (cytosol)
   Genes: (SEVCU126_RS01495 or EQW00_RS04115 [WP_002457127.1]) or cysC [WP_002438013.1]
   KEGG R01567; MetaNetX MNXR104885

59. UMP Kinase, EC 2.7.4.14, 2.7.4.22, 2.7.4.4
   ATP + UMP ⇌ ADP + UDP  (cytosol)
   Genes: (WP_002477634.1 or SEVCU126_RS03680) or (WP_002446251.1 or SEVCU126_RS05625)
   KEGG R00158; MetaNetX MNXR105118

60. ATP:Deoxyguanosine 5-Phosphotransferase, EC 2.7.1.113
   ATP + Deoxyguanosine → ADP + dGMP + H+  (cytosol)
   Genes: ((SEVCU126_RS07810 or SEVCU126_RS07815) and (SEVCU126_RS07810 or SEVCU126_RS07815 or WP_002456016.1)) or (WP_002456016.1 or SEVCU126_RS07810 or SEVCU126_RS07815)
   MetaNetX MNXR1527

61. Guanosine Aminohydrolase, EC 3.5.4.15
   Guanosine + H2O + H+ ⇌ Ammonium + xanthosine  (cytosol)
   Genes: SEVCU126_RS04225
   KEGG R02145; MetaNetX MNXR105466

62. Xanthosine hydrolase, EC 3.2.2.8
   H2O + xanthosine → D-ribose + Xanthine  (cytosol)
   Genes: SEVCU126_RS02455
   MetaNetX MNXR70077

63. Adenylosuccinate Synthase, EC 6.3.4.4
   L-aspartate + GTP + IMP → N6-(1,2-Dicarboxyethyl)-AMP + GDP + 2 H+ + phosphate  (cytosol)
   Genes: 904342.3.853.peg
   Rhea 15756; KEGG R01135; MetaNetX MNXR95495

64. ITPcytidine 5-phosphotransferase, EC 2.7.4.14
   Cytidine + ITP(3-) → CMP + H+ + IDP(3-)  (cytosol)
   Genes: cmk [WP_001830943.1] or SEVCU126_RS00985
   MetaNetX MNXR73711

65. Nucleoside-Diphosphate Kinase (ATP:IDP), EC 2.7.4.6
   ATP + IDP(3-) ⇌ ADP + ITP(3-)  (cytosol)
   Genes: SEVCU126_RS01025 or ndk [WP_001831235.1]
   Rhea 30350; KEGG R00722; MetaNetX MNXR101941

66. Guanylate Kinase (GMP:ATP), EC 2.7.4.8
   ATP + GMP ⇌ ADP + GDP  (cytosol)
   Genes: (SEVCU126_RS05625 or WP_002446251.1) or (WP_002446251.1 or SEVCU126_RS05625)
   Rhea 20783; KEGG R00332; MetaNetX MNXR100144

67. GMP Reductase, EC 1.7.1.7
   GMP + 2 H+ + NADPH → IMP + NADP+ + Ammonium  (cytosol)
   Genes: 904342.3.340.peg
   Rhea 17188; KEGG R01134; MetaNetX MNXR100382

68. IMP Dehydrogenase, EC 1.1.1.205
   H2O + IMP + NAD+ → H+ + NADH + Xanthosine 5-phosphate  (cytosol)
   Genes: 904342.3.931_19.peg
   Rhea 11711; KEGG R01130; MetaNetX MNXR100830

69. GMP Synthase, EC 6.3.5.2
   ATP + L-glutamine + H2O + Xanthosine 5-phosphate → AMP + L-glutamate + GMP + 2 H+ + Diphosphate  (cytosol)
   Genes: 904342.3.930_17.peg
   Rhea 11683; KEGG R01231; MetaNetX MNXR100384